SRR9206443.asm1 (Gibbons-Lab/2021_microbiome_course_data): Pentose and glucuronate interconversions
Organism: an organism or community that the file does not name
3 reactions and 3 genes.
The model file names no subsystems; reactions are grouped by the subsystem or pathway that their identifiers have in BiGG, VMH, KEGG or MetaCyc, so a group may be only a fragment of its pathway.

1. Alpha-N-arabinofuranosidase
   Alpha-L-Arabinan (3 subunits) + 2 H2O → 3 L-Arabinose  (extracellular space)
   Genes: k141_107_1
   MetaNetX MNXR95166

2. Arabinose reductase, EC 1.1.1.2, 1.1.1.21
   L-Arabinose + H+ + NADPH → L Arabinitol + NADP+  (cytosol)
   Genes: k141_152_27
   MetaNetX MNXR95911

3. D-ribulokinase (D-ribulose), EC 2.7.1.16, 2.7.1.47
   ATP + D-Ribulose → ADP + H+ + D-Ribulose 5-phosphate  (cytosol)
   Genes: k141_12_64
   Rhea 17601, 17602; KEGG R01526; MetaNetX MNXR103432